A KEGG organism pathway
Organism: Brucella melitensis M28 (Prokaryotes > Bacteria > Alphaproteobacteria > Brucella)
Genes are placed on KEGG's reference pathway by orthology. The organism may not use every step.
Only part of this genome's gene assignments is listed here.

Reactions:
  D-Ornithine <=> 5-Amino-2-oxopentanoic acid. D-Ornithine + 2-Oxo acid <=> 5-Amino-2-oxopentanoic acid + D-Amino acid (R02459, EC 2.6.1.21). Catalysed by D-alanine transaminase: BM28_B0903.
  D-Arginine <=> 5-Guanidino-2-oxopentanoate. D-Arginine + 2-Oxo acid <=> 5-Guanidino-2-oxopentanoate + D-Amino acid (R02924, EC 2.6.1.21). Catalysed by D-alanine transaminase: BM28_B0903.
  D-Alanine <=> Pyruvate. D-Alanine + 2-Oxoglutarate <=> Pyruvate + D-Glutamate (R01148, EC 2.6.1.21). Catalysed by D-alanine transaminase: BM28_B0903.
  D-Alanine <=> Pyruvate. D-Amino acid + Pyruvate <=> 2-Oxo acid + D-Alanine (R01344, EC 2.6.1.21). Catalysed by D-alanine transaminase: BM28_B0903.
  D-Glutamine => D-Glutamate. D-Glutamine + H2O <=> D-Glutamate + Ammonia (R01579, EC 3.5.1.2). Catalysed by glutaminase: BM28_B0331; phosphoribosylformylglycinamidine synthase subunit PurQ / glutaminase: BM28_A0849.
  D-Glutamate => UDP-N-acetylmuramoyl-L-alanyl-D-glutamate. ATP + UDP-N-acetylmuramoyl-L-alanine + D-Glutamate <=> ADP + Orthophosphate + UDP-N-acetylmuramoyl-L-alanyl-D-glutamate (R02783, EC 6.3.2.9). Catalysed by UDP-N-acetylmuramoylalanine--D-glutamate ligase: murD (BM28_A1446).
  L-Glutamate <=> D-Glutamate (R00260, EC 5.1.1.3). Catalysed by glutamate racemase: murI (BM28_A1202).
  D-Phenylalanine => Phenylpyruvate. D-Phenylalanine + H2O + Quinone <=> Phenylpyruvate + Ammonia + Hydroquinone (R01374, EC 1.4.5.1). Catalysed by D-amino-acid dehydrogenase: dadA (BM28_B0890).
  D-Phenylalanine <=> Phenylpyruvate. D-Phenylalanine + 2-Oxoglutarate <=> Phenylpyruvate + D-Glutamate (R01582, EC 2.6.1.21). Catalysed by D-alanine transaminase: BM28_B0903.
  LL-2,6-Diaminoheptanedioate <=> meso-2,6-Diaminoheptanedioate (R02735, EC 5.1.1.7). Catalysed by diaminopimelate epimerase: dapF (BM28_A1922).
  meso-2,6-Diaminoheptanedioate => L-Lysine. meso-2,6-Diaminoheptanedioate <=> L-Lysine + CO2 (R00451, EC 4.1.1.20). Catalysed by diaminopimelate decarboxylase: lysA (BM28_A1971).
  D-Lysine => 6-Amino-2-oxohexanoate. D-Lysine + 2-Oxo acid <=> 6-Amino-2-oxohexanoate + D-Amino acid (R02851, EC 2.6.1.21). Catalysed by D-alanine transaminase: BM28_B0903.

The pathway described above: D-Amino acid metabolism - Brucella melitensis M28
KEGG pathway bmz00470
Class: Metabolism > Metabolism of other amino acids
